A KEGG organism pathway
Organism: Leadbetterella byssophila (Prokaryotes > Bacteria > Bacteroidota > Leadbetterella)
Projected from a reference pathway through KEGG orthologs, so not all of it need apply to this organism.

## Reaction sequence 1
Step 1: L-Glutamate => L-Glutamyl-tRNA(Glu). tRNA(Glu) + L-Glutamate + ATP <=> L-Glutamyl-tRNA(Glu) + Diphosphate + AMP (R05578, EC 6.1.1.17). Catalysed by glutamyl-tRNA synthetase: Lbys_0479.
Step 2: L-Glutamyl-tRNA(Glu) => (S)-4-Amino-5-oxopentanoate. L-Glutamyl-tRNA(Glu) + NADPH + H+ <=> (S)-4-Amino-5-oxopentanoate + tRNA(Glu) + NADP+ (R04109, EC 1.2.1.70). Catalysed by glutamyl-tRNA reductase: Lbys_2750.
Step 3: (S)-4-Amino-5-oxopentanoate => 5-Aminolevulinate. 5-Aminolevulinate <=> (S)-4-Amino-5-oxopentanoate (R02272, EC 5.4.3.8). Catalysed by glutamate-1-semialdehyde 2,1-aminomutase: Lbys_0557.
Step 4: 5-Aminolevulinate => Porphobilinogen. 2 5-Aminolevulinate <=> Porphobilinogen + 2 H2O (R00036, EC 4.2.1.24). Catalysed by porphobilinogen synthase: Lbys_1956.
Step 5: Porphobilinogen => Hydroxymethylbilane. 4 Porphobilinogen + H2O <=> Hydroxymethylbilane + 4 Ammonia (R00084, EC 2.5.1.61). Catalysed by hydroxymethylbilane synthase: Lbys_0744.
Step 6: Hydroxymethylbilane => Uroporphyrinogen III. Hydroxymethylbilane <=> Uroporphyrinogen III + H2O (R03165, EC 4.2.1.75). Catalysed by uroporphyrinogen-III synthase: Lbys_1726.
Step 7: Uroporphyrinogen III => Coproporphyrinogen III. Uroporphyrinogen III <=> Coproporphyrinogen III + 4 CO2 (R03197, EC 4.1.1.37). Catalysed by uroporphyrinogen decarboxylase: Lbys_2744.
Step 8: Coproporphyrinogen III => Protoporphyrinogen IX. Coproporphyrinogen III + Oxygen <=> Protoporphyrinogen IX + 2 CO2 + 2 H2O (R03220, EC 1.3.3.3). Catalysed by coproporphyrinogen III oxidase: Lbys_0733. Alternatively: Coproporphyrinogen III + 2 S-Adenosyl-L-methionine <=> Protoporphyrinogen IX + 2 CO2 + 2 L-Methionine + 2 5'-Deoxyadenosine (R06895, EC 1.3.98.3). Catalysed by oxygen-independent coproporphyrinogen III oxidase: Lbys_1320.
Step 9: Protoporphyrinogen IX => Protoporphyrin. Protoporphyrinogen IX + 3 Acceptor <=> Protoporphyrin + 3 Reduced acceptor (R12605, EC 1.3.99.-). Catalysed by protoporphyrinogen IX oxidase: Lbys_1279.
Step 10: Protoporphyrin => Heme. Protoporphyrin + Fe2+ <=> Heme + 2 H+ (R00310, EC 4.98.1.1). Catalysed by protoporphyrin/coproporphyrin ferrochelatase: Lbys_2014.

## Reaction sequence 2 (genes listed for only part of it)
Step 1: GTP => Formamidopyrimidine nucleoside triphosphate. GTP + H2O <=> Formamidopyrimidine nucleoside triphosphate (R00428, EC 3.5.4.16). Catalysed by GTP cyclohydrolase IA: Lbys_0690.
Step 2: Formamidopyrimidine nucleoside triphosphate => 2,5-Diaminopyrimidine nucleoside triphosphate. Formamidopyrimidine nucleoside triphosphate + H2O <=> 2,5-Diaminopyrimidine nucleoside triphosphate + Formate (R05046, EC 3.5.4.16). Catalysed by GTP cyclohydrolase IA: Lbys_0690.
Step 3: 2,5-Diaminopyrimidine nucleoside triphosphate <=> 2,5-Diamino-6-(5'-triphosphoryl-3',4'-trihydroxy-2'-oxopentyl)-amino-4-oxopyrimidine (R05048, EC 3.5.4.16). Catalysed by GTP cyclohydrolase IA: Lbys_0690.
Step 4: 2,5-Diamino-6-(5'-triphosphoryl-3',4'-trihydroxy-2'-oxopentyl)-amino-4-oxopyrimidine => 7,8-Dihydroneopterin 3'-triphosphate. 7,8-Dihydroneopterin 3'-triphosphate + H2O <=> 2,5-Diamino-6-(5'-triphosphoryl-3',4'-trihydroxy-2'-oxopentyl)-amino-4-oxopyrimidine (R04639, EC 3.5.4.16). Catalysed by GTP cyclohydrolase IA: Lbys_0690.
Step 5: 7,8-Dihydroneopterin 3'-triphosphate => Dihydroneopterin phosphate. Reaction R04638. No gene is listed for this step.
Step 6: Dihydroneopterin phosphate => 7,8-Dihydroneopterin. Reaction R04621. No gene is listed for this step.
Alternative to steps 5-6: 7,8-Dihydroneopterin 3'-triphosphate => 7,8-Dihydroneopterin. 7,8-Dihydroneopterin 3'-triphosphate + 3 H2O <=> 7,8-Dihydroneopterin + 3 Orthophosphate (R04620, EC 3.1.3.1). Catalysed by alkaline phosphatase: Lbys_2088.
Step 7: 7,8-Dihydroneopterin => 6-(Hydroxymethyl)-7,8-dihydropterin. 7,8-Dihydroneopterin <=> Glycolaldehyde + 6-(Hydroxymethyl)-7,8-dihydropterin (R03504, EC 4.1.2.25). Catalysed by 7,8-dihydroneopterin aldolase/epimerase/oxygenase: Lbys_3185.
Step 8: 6-(Hydroxymethyl)-7,8-dihydropterin => 6-Hydroxymethyl-7,8-dihydropterin diphosphate. ATP + 6-(Hydroxymethyl)-7,8-dihydropterin <=> AMP + 6-Hydroxymethyl-7,8-dihydropterin diphosphate (R03503, EC 2.7.6.3). Catalysed by 2-amino-4-hydroxy-6-hydroxymethyldihydropteridine diphosphokinase: Lbys_1116.
Step 9: From the product of step 7: 6-(Hydroxymethyl)-7,8-dihydropterin => Dihydropteroate. 6-(Hydroxymethyl)-7,8-dihydropterin + 4-Aminobenzoate <=> Dihydropteroate + H2O (R03066, EC 2.5.1.15). Catalysed by dihydropteroate synthase: Lbys_1609.
Step 10: From the product of step 8: 6-Hydroxymethyl-7,8-dihydropterin diphosphate => Dihydropteroate. 6-Hydroxymethyl-7,8-dihydropterin diphosphate + 4-Aminobenzoate <=> Diphosphate + Dihydropteroate (R03067, EC 2.5.1.15). Catalysed by dihydropteroate synthase: Lbys_1609.
Step 11: Dihydropteroate => Dihydrofolate. ATP + Dihydropteroate + L-Glutamate <=> ADP + Orthophosphate + Dihydrofolate (R02237, EC 6.3.2.12, 6.3.2.17). Catalysed by dihydrofolate synthase / folylpolyglutamate synthase: Lbys_0928.
Step 12: Dihydrofolate <=> Tetrahydrofolate. Tetrahydrofolate + NAD+ <=> Dihydrofolate + NADH + H+ (R00936, EC 1.5.1.3). Catalysed by dihydrofolate reductase: Lbys_2007. Alternatively: Tetrahydrofolate + NADP+ <=> Dihydrofolate + NADPH + H+ (R00939, EC 1.5.1.3). Catalysed by dihydrofolate reductase: Lbys_2007.

## Reaction sequence 3
Step 1: UMP <=> UDP. ATP + UMP <=> ADP + UDP (R00158, EC 2.7.4.22). Catalysed by uridylate kinase: Lbys_3089.
Step 2: UDP <=> UTP. ATP + UDP <=> ADP + UTP (R00156, EC 2.7.4.6). Catalysed by nucleoside-diphosphate kinase: Lbys_2896.
Step 3: UTP => CTP. ATP + UTP + Ammonia <=> ADP + Orthophosphate + CTP (R00571, EC 6.3.4.2). Catalysed by CTP synthase: Lbys_1289. Alternatively: ATP + UTP + L-Glutamine + H2O <=> ADP + Orthophosphate + CTP + L-Glutamate (R00573, EC 6.3.4.2). Catalysed by CTP synthase: Lbys_1289.
Step 4: CTP <=> CDP. ATP + CDP <=> ADP + CTP (R00570, EC 2.7.4.6). Catalysed by nucleoside-diphosphate kinase: Lbys_2896.

## Reaction sequence 4
Step 1: L-Aspartate => Iminoaspartate. L-Aspartate + Oxygen <=> Iminoaspartate + Hydrogen peroxide (R00481, EC 1.4.3.16). Catalysed by L-aspartate oxidase: Lbys_0473.
Step 2: Iminoaspartate => Quinolinate. Quinolinate + 2 H2O + Orthophosphate <=> Iminoaspartate + Glycerone phosphate (R04292, EC 2.5.1.72). Catalysed by quinolinate synthase: Lbys_2588.
Step 3: Quinolinate => Nicotinate D-ribonucleotide. Nicotinate D-ribonucleotide + Diphosphate + CO2 <=> Quinolinate + 5-Phospho-alpha-D-ribose 1-diphosphate (R03348, EC 2.4.2.19). Catalysed by nicotinate-nucleotide pyrophosphorylase (carboxylating): Lbys_2650.
Step 4: Nicotinate D-ribonucleotide => Deamino-NAD+. ATP + Nicotinate D-ribonucleotide <=> Diphosphate + Deamino-NAD+ (R03005, EC 2.7.7.18). Catalysed by nicotinate-nucleotide adenylyltransferase: Lbys_1681.
Step 5: Deamino-NAD+ => NAD+. ATP + Deamino-NAD+ + L-Glutamine + H2O <=> AMP + Diphosphate + NAD+ + L-Glutamate (R00257, EC 6.3.5.1). Catalysed by NAD+ synthase (glutamine-hydrolysing): Lbys_1581.

## Reaction sequence 5
Step 1: L-Valine <=> 3-Methyl-2-oxobutanoic acid. L-Valine + 2-Oxoglutarate <=> 3-Methyl-2-oxobutanoic acid + L-Glutamate (R01214, EC 2.6.1.42). Catalysed by branched-chain amino acid aminotransferase: Lbys_1077, Lbys_1944, Lbys_2671.
Step 2: 3-Methyl-2-oxobutanoic acid => 2-Dehydropantoate. 5,10-Methylenetetrahydrofolate + 3-Methyl-2-oxobutanoic acid + H2O <=> Tetrahydrofolate + 2-Dehydropantoate (R01226, EC 2.1.2.11). Catalysed by 3-methyl-2-oxobutanoate hydroxymethyltransferase: Lbys_2985.
Step 3: 2-Dehydropantoate => (R)-Pantoate. (R)-Pantoate + NADP+ <=> 2-Dehydropantoate + NADPH + H+ (R02472, EC 1.1.1.169). Catalysed by 2-dehydropantoate 2-reductase: Lbys_1995.
Step 4: New starting compound: L-Aspartate => beta-Alanine. L-Aspartate <=> beta-Alanine + CO2 (R00489, EC 4.1.1.11). Catalysed by aspartate 1-decarboxylase: Lbys_1175.
Step 5: (R)-Pantoate + beta-Alanine => Pantothenate. ATP + (R)-Pantoate + beta-Alanine <=> AMP + Diphosphate + Pantothenate (R02473, EC 6.3.2.1). Catalysed by pantoate--beta-alanine ligase: Lbys_3190.

## Reaction sequence 6
Step 1: Pantothenate => D-4'-Phosphopantothenate. ATP + Pantothenate <=> ADP + D-4'-Phosphopantothenate (R03018, EC 2.7.1.33). Catalysed by type III pantothenate kinase: Lbys_1442, Lbys_1682.
Step 2: D-4'-Phosphopantothenate => (R)-4'-Phosphopantothenoyl-L-cysteine. CTP + D-4'-Phosphopantothenate + L-Cysteine <=> CMP + Diphosphate + (R)-4'-Phosphopantothenoyl-L-cysteine (R04231, EC 6.3.2.5). Catalysed by phosphopantothenoylcysteine decarboxylase / phosphopantothenate---cysteine ligase: Lbys_3395.
Step 3: (R)-4'-Phosphopantothenoyl-L-cysteine => Pantetheine 4'-phosphate. (R)-4'-Phosphopantothenoyl-L-cysteine <=> Pantetheine 4'-phosphate + CO2 (R03269, EC 4.1.1.36). Catalysed by phosphopantothenoylcysteine decarboxylase / phosphopantothenate---cysteine ligase: Lbys_3395.
Step 4: Pantetheine 4'-phosphate => Dephospho-CoA. ATP + Pantetheine 4'-phosphate <=> Diphosphate + Dephospho-CoA (R03035, EC 2.7.7.3). Catalysed by pantetheine-phosphate adenylyltransferase: Lbys_3262.
Step 5: Dephospho-CoA => CoA. ATP + Dephospho-CoA <=> ADP + CoA (R00130, EC 2.7.1.24). Catalysed by dephospho-CoA kinase: Lbys_0024.

## Reaction sequence 7
Step 1: IMP => N6-(1,2-Dicarboxyethyl)-AMP. GTP + IMP + L-Aspartate <=> GDP + Orthophosphate + N6-(1,2-Dicarboxyethyl)-AMP (R01135, EC 6.3.4.4). Catalysed by adenylosuccinate synthase: Lbys_2930.
Step 2: N6-(1,2-Dicarboxyethyl)-AMP => AMP. N6-(1,2-Dicarboxyethyl)-AMP <=> Fumarate + AMP (R01083, EC 4.3.2.2). Catalysed by adenylosuccinate lyase: Lbys_2961.
Step 3: AMP => ADP. ATP + AMP <=> 2 ADP (R00127, EC 2.7.4.3). Catalysed by adenylate kinase: Lbys_3218.
Step 4: ADP => ATP. ATP + NDP <=> ADP + Nucleoside triphosphate (R00331, EC 2.7.4.6). Catalysed by nucleoside-diphosphate kinase: Lbys_2896.

## Reaction sequence 8
Step 1: Octanoyl-[acp] => [Lipoyl-carrier protein E2]-N6-octanoyl-L-lysine. Octanoyl-[acp] + Lipoyl-carrier protein E2 <=> [Lipoyl-carrier protein E2]-N6-octanoyl-L-lysine + Acyl-carrier protein (R12427, EC 2.3.1.181). Catalysed by lipoyl(octanoyl) transferase: Lbys_3079.
Step 2: [Lipoyl-carrier protein E2]-N6-octanoyl-L-lysine => Enzyme N6-(dihydrolipoyl)lysine. [Lipoyl-carrier protein E2]-N6-octanoyl-L-lysine + [Fe-S] cluster scaffold protein carrying a [4Fe-4S]2+ cluster + 2 S-Adenosyl-L-methionine + 2 Reduced [2Fe-2S] ferredoxin + 8 H+ <=> Enzyme N6-(dihydrolipoyl)lysine + [Fe-S] cluster scaffold protein + 2 Hydrogen sulfide + 4 Fe2+ + 2 L-Methionine + 2 5'-Deoxyadenosine + 2 Oxidized [2Fe-2S] ferredoxin (R12423, EC 2.8.1.8). Catalysed by lipoyl synthase: Lbys_1572.
Step 3: From the substrate of step 1: Octanoyl-[acp] => [Glycine cleavage system H]-N6-octanoyl-L-lysine. Octanoyl-[acp] + Glycine cleavage system H <=> [Glycine cleavage system H]-N6-octanoyl-L-lysine + Acyl-carrier protein (R12428, EC 2.3.1.181). Catalysed by lipoyl(octanoyl) transferase: Lbys_3079.
Step 4: [Glycine cleavage system H]-N6-octanoyl-L-lysine => Dihydrolipoylprotein. [Glycine cleavage system H]-N6-octanoyl-L-lysine + [Fe-S] cluster scaffold protein carrying a [4Fe-4S]2+ cluster + 2 S-Adenosyl-L-methionine + 2 Reduced [2Fe-2S] ferredoxin + 8 H+ <=> Dihydrolipoylprotein + [Fe-S] cluster scaffold protein + 2 Hydrogen sulfide + 4 Fe2+ + 2 L-Methionine + 2 5'-Deoxyadenosine + 2 Oxidized [2Fe-2S] ferredoxin (R12424, EC 2.8.1.8). Catalysed by lipoyl synthase: Lbys_1572.

## Reaction sequence 9 (genes listed for only part of it)
Step 1: GTP => 2,5-Diamino-6-(5-phospho-D-ribosylamino)pyrimidin-4(3H)-one. GTP + 4 H2O <=> Formate + 2,5-Diamino-6-(5-phospho-D-ribosylamino)pyrimidin-4(3H)-one + 2 Orthophosphate (R00425, EC 3.5.4.25). Catalysed by 3,4-dihydroxy 2-butanone 4-phosphate synthase / GTP cyclohydrolase II: Lbys_1704.
Step 2: 2,5-Diamino-6-(5-phospho-D-ribosylamino)pyrimidin-4(3H)-one => 5-Amino-6-(5'-phosphoribosylamino)uracil. 2,5-Diamino-6-(5-phospho-D-ribosylamino)pyrimidin-4(3H)-one + H2O <=> 5-Amino-6-(5'-phosphoribosylamino)uracil + Ammonia (R03459, EC 3.5.4.26). Catalysed by diaminohydroxyphosphoribosylaminopyrimidine deaminase / 5-amino-6-(5-phosphoribosylamino)uracil reductase: Lbys_2837.
Step 3: 5-Amino-6-(5'-phosphoribosylamino)uracil => 5-Amino-6-(5'-phospho-D-ribitylamino)uracil. 5-Amino-6-(5'-phospho-D-ribitylamino)uracil + NADP+ <=> 5-Amino-6-(5'-phosphoribosylamino)uracil + NADPH + H+ (R03458, EC 1.1.1.193). Catalysed by diaminohydroxyphosphoribosylaminopyrimidine deaminase / 5-amino-6-(5-phosphoribosylamino)uracil reductase: Lbys_2837.
Step 4: 5-Amino-6-(5'-phospho-D-ribitylamino)uracil => 5-Amino-6-(1-D-ribitylamino)uracil. Reaction R07280. No gene is listed for this step.
Step 5: New starting compound: D-Ribulose 5-phosphate => L-3,4-Dihydroxybutan-2-one 4-phosphate. D-Ribulose 5-phosphate <=> L-3,4-Dihydroxybutan-2-one 4-phosphate + Formate (R07281, EC 4.1.99.12). Catalysed by 3,4-dihydroxy 2-butanone 4-phosphate synthase / GTP cyclohydrolase II: Lbys_1704.
Step 6: 5-Amino-6-(1-D-ribitylamino)uracil + L-3,4-Dihydroxybutan-2-one 4-phosphate => 6,7-Dimethyl-8-(D-ribityl)lumazine. 5-Amino-6-(1-D-ribitylamino)uracil + L-3,4-Dihydroxybutan-2-one 4-phosphate <=> 6,7-Dimethyl-8-(D-ribityl)lumazine + 2 H2O + Orthophosphate (R04457, EC 2.5.1.78). Catalysed by 6,7-dimethyl-8-ribityllumazine synthase: Lbys_2057.
Step 7: 6,7-Dimethyl-8-(D-ribityl)lumazine => Riboflavin. 2 6,7-Dimethyl-8-(D-ribityl)lumazine <=> Riboflavin + 5-Amino-6-(1-D-ribitylamino)uracil (R00066, EC 2.5.1.9). Catalysed by riboflavin synthase: Lbys_1411.
Step 8: Riboflavin => FMN. ATP + Riboflavin <=> ADP + FMN (R00549, EC 2.7.1.26). Catalysed by riboflavin kinase / FMN adenylyltransferase: Lbys_0059.
Step 9: FMN => FAD. ATP + FMN <=> Diphosphate + FAD (R00161, EC 2.7.7.2). Catalysed by riboflavin kinase / FMN adenylyltransferase: Lbys_0059.

## Reaction sequence 10 (genes listed for only part of it)
Step 1: Malonyl-[acyl-carrier protein] => Malonyl-[acp] methyl ester. Reaction R09543. No gene is listed for this step.
Step 2: Malonyl-[acp] methyl ester => 3-Ketoglutaryl-[acp] methyl ester. Malonyl-[acp] methyl ester + Malonyl-[acyl-carrier protein] <=> 3-Ketoglutaryl-[acp] methyl ester + CO2 + Acyl-carrier protein (R10115, EC 2.3.1.179, 2.3.1.41). Catalysed by 3-oxoacyl-[acyl-carrier-protein] synthase I: Lbys_1475, Lbys_1498; 3-oxoacyl-[acyl-carrier-protein] synthase II: Lbys_1171, Lbys_1495, Lbys_2368.
Step 3: 3-Ketoglutaryl-[acp] methyl ester => 3-Hydroxyglutaryl-[acp] methyl ester. 3-Ketoglutaryl-[acp] methyl ester + NADPH + H+ <=> 3-Hydroxyglutaryl-[acp] methyl ester + NADP+ (R10116, EC 1.1.1.100). Catalysed by 3-oxoacyl-[acyl-carrier protein] reductase: Lbys_0190, Lbys_0192, Lbys_1004, Lbys_1474, Lbys_1568, Lbys_2006, Lbys_2452.
Step 4: 3-Hydroxyglutaryl-[acp] methyl ester => Enoylglutaryl-[acp] methyl ester. 3-Hydroxyglutaryl-[acp] methyl ester <=> Enoylglutaryl-[acp] methyl ester + H2O (R10117, EC 4.2.1.59). Catalysed by 3-hydroxyacyl-[acyl-carrier-protein] dehydratase: Lbys_1489.
Step 5: Enoylglutaryl-[acp] methyl ester => Glutaryl-[acp] methyl ester. Enoylglutaryl-[acp] methyl ester + NADPH + H+ <=> Glutaryl-[acp] methyl ester + NADP+ (R10118, EC 1.3.1.10). Catalysed by enoyl-[acyl-carrier protein] reductase I: Lbys_2165.
Step 6: Glutaryl-[acp] methyl ester => 3-Ketopimeloyl-[acp] methyl ester. Glutaryl-[acp] methyl ester + Malonyl-[acyl-carrier protein] <=> 3-Ketopimeloyl-[acp] methyl ester + CO2 + Acyl-carrier protein (R10119, EC 2.3.1.179, 2.3.1.41). Catalysed by 3-oxoacyl-[acyl-carrier-protein] synthase I: Lbys_1475, Lbys_1498; 3-oxoacyl-[acyl-carrier-protein] synthase II: Lbys_1171, Lbys_1495, Lbys_2368.
Step 7: 3-Ketopimeloyl-[acp] methyl ester => 3-Hydroxypimeloyl-[acp] methyl ester. 3-Ketopimeloyl-[acp] methyl ester + NADPH + H+ <=> 3-Hydroxypimeloyl-[acp] methyl ester + NADP+ (R10120, EC 1.1.1.100). Catalysed by 3-oxoacyl-[acyl-carrier protein] reductase: Lbys_0190, Lbys_0192, Lbys_1004, Lbys_1474, Lbys_1568, Lbys_2006, Lbys_2452.
Step 8: 3-Hydroxypimeloyl-[acp] methyl ester => Enoylpimeloyl-[acp] methyl ester. 3-Hydroxypimeloyl-[acp] methyl ester <=> Enoylpimeloyl-[acp] methyl ester + H2O (R10121, EC 4.2.1.59). Catalysed by 3-hydroxyacyl-[acyl-carrier-protein] dehydratase: Lbys_1489.
Step 9: Enoylpimeloyl-[acp] methyl ester => Pimeloyl-[acyl-carrier protein] methyl ester. Enoylpimeloyl-[acp] methyl ester + NADPH + H+ <=> Pimeloyl-[acyl-carrier protein] methyl ester + NADP+ (R10122, EC 1.3.1.10). Catalysed by enoyl-[acyl-carrier protein] reductase I: Lbys_2165.
Step 10: Pimeloyl-[acyl-carrier protein] methyl ester => Pimeloyl-[acyl-carrier protein]. Reaction R09725. No gene is listed for this step.

## Reaction sequence 11 (genes listed for only part of it)
Step 1: Chorismate <=> Isochorismate. Reaction R01717. No gene is listed for this step.
Step 2: Isochorismate => 2-Succinyl-5-enolpyruvyl-6-hydroxy-3-cyclohexene-1-carboxylate. Isochorismate + 2-Oxoglutarate <=> 2-Succinyl-5-enolpyruvyl-6-hydroxy-3-cyclohexene-1-carboxylate + CO2 (R08165, EC 2.2.1.9). Catalysed by 2-succinyl-5-enolpyruvyl-6-hydroxy-3-cyclohexene-1-carboxylate synthase: Lbys_2454, Lbys_2879.
Step 3: 2-Succinyl-5-enolpyruvyl-6-hydroxy-3-cyclohexene-1-carboxylate => (1R,6R)-6-Hydroxy-2-succinylcyclohexa-2,4-diene-1-carboxylate. Reaction R08166. No gene is listed for this step.
Step 4: (1R,6R)-6-Hydroxy-2-succinylcyclohexa-2,4-diene-1-carboxylate => 2-Succinylbenzoate. 2-Succinylbenzoate + H2O <=> (1R,6R)-6-Hydroxy-2-succinylcyclohexa-2,4-diene-1-carboxylate (R04031, EC 4.2.1.113). Catalysed by o-succinylbenzoate synthase: Lbys_0734.
Step 5: 2-Succinylbenzoate => 2-Succinylbenzoyl-CoA. ATP + 2-Succinylbenzoate + CoA <=> AMP + Diphosphate + 2-Succinylbenzoyl-CoA (R04030, EC 6.2.1.26). Catalysed by o-succinylbenzoate---CoA ligase: Lbys_1329.
Step 6: 2-Succinylbenzoyl-CoA => 1,4-Dihydroxy-2-naphthoyl-CoA. 2-Succinylbenzoyl-CoA <=> 1,4-Dihydroxy-2-naphthoyl-CoA + H2O (R07263, EC 4.1.3.36). Catalysed by naphthoate synthase: Lbys_2851.
Step 7: 1,4-Dihydroxy-2-naphthoyl-CoA => 1,4-Dihydroxy-2-naphthoate. 1,4-Dihydroxy-2-naphthoyl-CoA + H2O <=> 1,4-Dihydroxy-2-naphthoate + CoA (R07262, EC 3.1.2.28). Catalysed by 1,4-dihydroxy-2-naphthoyl-CoA hydrolase: Lbys_3104.
Step 8: 1,4-Dihydroxy-2-naphthoate + all-trans-Polyprenyl diphosphate => Demethylmenaquinol. all-trans-Polyprenyl diphosphate + 1,4-Dihydroxy-2-naphthoate <=> Demethylmenaquinol + Diphosphate + CO2 (R10757, EC 2.5.1.74). Catalysed by 1,4-dihydroxy-2-naphthoate polyprenyltransferase: Lbys_1248.
Step 9: Demethylmenaquinol => Menaquinol. Demethylmenaquinol + S-Adenosyl-L-methionine <=> Menaquinol + S-Adenosyl-L-homocysteine (R09736, EC 2.1.1.163). Catalysed by demethylmenaquinone methyltransferase / 2-methoxy-6-polyprenyl-1,4-benzoquinol methylase: Lbys_2723.

## Reaction sequence 12 (genes listed for only part of it)
Step 1: L-Glutamyl-tRNA(Glu) => (S)-4-Amino-5-oxopentanoate. Reaction R04109 (Lbys_2750), as in step 2 of reaction sequence 1.
Step 2: (S)-4-Amino-5-oxopentanoate => 5-Aminolevulinate. Reaction R02272 (Lbys_0557), as in step 3 of reaction sequence 1.
Step 3: 5-Aminolevulinate => Porphobilinogen. Reaction R00036 (Lbys_1956), as in step 4 of reaction sequence 1.
Step 4: Porphobilinogen => Hydroxymethylbilane. Reaction R00084 (Lbys_0744), as in step 5 of reaction sequence 1.
Step 5: Hydroxymethylbilane => Uroporphyrinogen III. Reaction R03165 (Lbys_1726), as in step 6 of reaction sequence 1.
Step 6: Uroporphyrinogen III => Precorrin 2. 2 S-Adenosyl-L-methionine + Uroporphyrinogen III <=> 2 S-Adenosyl-L-homocysteine + Precorrin 2 (R03194, EC 2.1.1.107). Catalysed by uroporphyrin-III C-methyltransferase: Lbys_1791.
Step 7: Precorrin 2 => Sirohydrochlorin. Precorrin 2 + NAD+ <=> Sirohydrochlorin + NADH + H+ (R03947, EC 1.3.1.76). Catalysed by precorrin-2 dehydrogenase: Lbys_1792.
Step 8: Sirohydrochlorin => Siroheme. Reaction R02864. No gene is listed for this step.

## Reaction sequence 13
Step 1: L-Glutamine => Carbamoyl phosphate. 2 ATP + L-Glutamine + HCO3- + H2O <=> 2 ADP + Orthophosphate + L-Glutamate + Carbamoyl phosphate (R00575, EC 6.3.5.5). Catalysed by carbamoyl-phosphate synthase large subunit: Lbys_0223; carbamoyl-phosphate synthase small subunit: Lbys_1909.
Step 2: Carbamoyl phosphate => N-Carbamoyl-L-aspartate. Carbamoyl phosphate + L-Aspartate <=> Orthophosphate + N-Carbamoyl-L-aspartate (R01397, EC 2.1.3.2). Catalysed by aspartate carbamoyltransferase catalytic subunit: Lbys_0642.
Step 3: N-Carbamoyl-L-aspartate => (S)-Dihydroorotate. (S)-Dihydroorotate + H2O <=> N-Carbamoyl-L-aspartate (R01993, EC 3.5.2.3). Catalysed by dihydroorotase: Lbys_0446, Lbys_2701.
Step 4: (S)-Dihydroorotate => Orotate. (S)-Dihydroorotate + Quinone <=> Orotate + Hydroquinone (R01868, EC 1.3.5.2). Catalysed by dihydroorotate dehydrogenase: Lbys_2724.
Step 5: Orotate + 5-Phospho-alpha-D-ribose 1-diphosphate => Orotidine 5'-phosphate. Orotidine 5'-phosphate + Diphosphate <=> Orotate + 5-Phospho-alpha-D-ribose 1-diphosphate (R01870, EC 2.4.2.10). Catalysed by orotate phosphoribosyltransferase: Lbys_0042.
Step 6: Orotidine 5'-phosphate => UMP. Orotidine 5'-phosphate <=> UMP + CO2 (R00965, EC 4.1.1.23). Catalysed by orotidine-5'-phosphate decarboxylase: Lbys_3332.

## Reaction sequence 14 (genes listed for only part of it)
Step 1: Tetrahydrofolate => 5,10-Methylenetetrahydrofolate. 5,10-Methylenetetrahydrofolate + Glycine + H2O <=> Tetrahydrofolate + L-Serine (R00945, EC 2.1.2.1). Catalysed by glycine hydroxymethyltransferase: Lbys_1737.
Step 2: 5,10-Methylenetetrahydrofolate <=> 5,10-Methenyltetrahydrofolate. 5,10-Methylenetetrahydrofolate + NADP+ <=> 5,10-Methenyltetrahydrofolate + NADPH (R01220, EC 1.5.1.5). Catalysed by methylenetetrahydrofolate dehydrogenase (NADP+) / methenyltetrahydrofolate cyclohydrolase: 5 (Lbys_3183).
Step 3: 5,10-Methenyltetrahydrofolate <=> 10-Formyltetrahydrofolate. 5,10-Methenyltetrahydrofolate + H2O <=> 10-Formyltetrahydrofolate + H+ (R01655, EC 3.5.4.9). Catalysed by methylenetetrahydrofolate dehydrogenase (NADP+) / methenyltetrahydrofolate cyclohydrolase: 5.
Step 4: 10-Formyltetrahydrofolate => Tetrahydrofolate. Reaction R00943. No gene is listed for this step.

## Reaction sequence 15 (genes listed for only part of it)
Step 1: Glycine + NAD+ => ADP-5-ethyl-4-methylthiazole-2-carboxylate. Reaction R12026. No gene is listed for this step.
Step 2: ADP-5-ethyl-4-methylthiazole-2-carboxylate => 2-(2-Carboxy-4-methylthiazol-5-yl)ethyl phosphate. Reaction R10711. No gene is listed for this step.
Step 3: New starting compound: Aminoimidazole ribotide => 4-Amino-2-methyl-5-(phosphooxymethyl)pyrimidine. Reaction R03472. No gene is listed for this step.
Step 4: 4-Amino-2-methyl-5-(phosphooxymethyl)pyrimidine => 4-Amino-5-hydroxymethyl-2-methylpyrimidine diphosphate. ATP + 4-Amino-2-methyl-5-(phosphooxymethyl)pyrimidine <=> ADP + 4-Amino-5-hydroxymethyl-2-methylpyrimidine diphosphate (R04509, EC 2.7.4.7). Catalysed by hydroxymethylpyrimidine/phosphomethylpyrimidine kinase: Lbys_0381.
Step 5: 4-Amino-5-hydroxymethyl-2-methylpyrimidine diphosphate + 2-(2-Carboxy-4-methylthiazol-5-yl)ethyl phosphate => Thiamin monophosphate. 4-Amino-5-hydroxymethyl-2-methylpyrimidine diphosphate + 2-(2-Carboxy-4-methylthiazol-5-yl)ethyl phosphate <=> Thiamin monophosphate + Diphosphate + CO2 (R10712, EC 2.5.1.3). Catalysed by thiamine-phosphate pyrophosphorylase: Lbys_0382.
Step 6: Thiamin monophosphate => Thiamin diphosphate. ATP + Thiamin monophosphate <=> ADP + Thiamin diphosphate (R00617, EC 2.7.4.16). Catalysed by thiamine-monophosphate kinase: Lbys_1401.

## Further reactions
2-Methoxy-6-all-trans-polyprenyl-1,4-benzoquinol => 5-Methoxy-2-methyl-3-(all-trans-polyprenyl)benzene-1,4-diol. S-Adenosyl-L-methionine + 2-Methoxy-6-all-trans-polyprenyl-1,4-benzoquinol <=> S-Adenosyl-L-homocysteine + 5-Methoxy-2-methyl-3-(all-trans-polyprenyl)benzene-1,4-diol (R09737, EC 2.1.1.201). Catalysed by demethylmenaquinone methyltransferase / 2-methoxy-6-polyprenyl-1,4-benzoquinol methylase: Lbys_2723.
Cob(II)yrinate a,c diamide => Adenosyl cobyrinate a,c diamide. 2 ATP + 2 Cob(II)yrinate a,c diamide + [Reduced NADPH---hemoprotein reductase] <=> 2 Triphosphate + 2 Adenosyl cobyrinate a,c diamide + [Oxidized NADPH---hemoprotein reductase] (R12184, EC 2.5.1.17). Catalysed by cob(I)alamin adenosyltransferase: Lbys_3572.
Coproporphyrin III => Fe-coproporphyrin III. Fe-coproporphyrin III + 2 H+ <=> Coproporphyrin III + Fe2+ (R11329, EC 4.99.1.9). Catalysed by protoporphyrin/coproporphyrin ferrochelatase: Lbys_2014.
Glycine => Iminoglycine. Glycine + Oxygen <=> Iminoglycine + Hydrogen peroxide (R07463, EC 1.4.3.19). Catalysed by glycine oxidase: Lbys_3482.
D-Fructose 6-phosphate => D-Mannose 6-phosphate. D-Mannose 6-phosphate <=> D-Fructose 6-phosphate (R00772, EC 5.3.1.8). Catalysed by mannose-6-phosphate isomerase: Lbys_2840.
UDP-glucose => UDP-glucuronate. UDP-glucose + H2O + 2 NAD+ <=> UDP-glucuronate + 2 NADH + 2 H+ (R00286, EC 1.1.1.22). Catalysed by UDPglucose 6-dehydrogenase: Lbys_0096.
L-Gulonate => L-Gulono-1,4-lactone. L-Gulono-1,4-lactone + H2O <=> L-Gulonate (R02933, EC 3.1.1.17). Catalysed by gluconolactonase: Lbys_1448.
2-Oxo-3-hydroxy-4-phosphobutanoate <=> O-Phospho-4-hydroxy-L-threonine. O-Phospho-4-hydroxy-L-threonine + 2-Oxoglutarate <=> 2-Oxo-3-hydroxy-4-phosphobutanoate + L-Glutamate (R05085, EC 2.6.1.52). Catalysed by phosphoserine aminotransferase: Lbys_0633, Lbys_1176.
3-Amino-2-oxopropyl phosphate => Pyridoxine phosphate. 3-Amino-2-oxopropyl phosphate + 1-Deoxy-D-xylulose 5-phosphate <=> Pyridoxine phosphate + Orthophosphate + 2 H2O (R05838, EC 2.6.99.2). Catalysed by pyridoxine 5-phosphate synthase: Lbys_3509.
Pyridoxine phosphate => Pyridoxal phosphate. Pyridoxine phosphate + Oxygen <=> Hydrogen peroxide + Pyridoxal phosphate (R00278, EC 1.4.3.5). Catalysed by pyridoxamine 5'-phosphate oxidase: Lbys_1433.
Thiamin monophosphate => Thiamine. Thiamin monophosphate + H2O <=> Thiamine + Orthophosphate (R02135, EC 3.1.3.1). Catalysed by alkaline phosphatase: Lbys_2088.
Thiamine => Thiamin diphosphate. ATP + Thiamine <=> AMP + Thiamin diphosphate (R00619, EC 2.7.6.2). Catalysed by thiamine pyrophosphokinase: Lbys_2161.
Phosphoenolpyruvate => (2R)-O-Phospho-3-sulfolactate. (2R)-O-Phospho-3-sulfolactate <=> Sulfite + Phosphoenolpyruvate (R07476, EC 4.4.1.19). Catalysed by phosphosulfolactate synthase: Lbys_3154.
(2R)-O-Phospho-3-sulfolactate => (2R)-3-Sulfolactate. (2R)-O-Phospho-3-sulfolactate + H2O <=> (2R)-3-Sulfolactate + Orthophosphate (R05789, EC 3.1.3.71). Catalysed by 2-phosphosulfolactate phosphatase: Lbys_2736.
3-Aminopropanal => beta-Alanine. 3-Aminopropanal + NAD+ + H2O <=> beta-Alanine + NADH + H+ (R00904, EC 1.2.1.3). Catalysed by aldehyde dehydrogenase (NAD+): Lbys_0218, Lbys_2891.
Chorismate => 4-Amino-4-deoxychorismate. Chorismate + L-Glutamine <=> 4-Amino-4-deoxychorismate + L-Glutamate (R01716, EC 2.6.1.85). Catalysed by para-aminobenzoate synthetase component I: Lbys_3208.
4-Amino-4-deoxychorismate => 4-Aminobenzoate. 4-Amino-4-deoxychorismate <=> 4-Aminobenzoate + Pyruvate (R05553, EC 4.1.3.38). Catalysed by 4-amino-4-deoxychorismate lyase: Lbys_3207.
Phylloquinone => Phylloquinol. Phylloquinone + NADH + H+ <=> Phylloquinol + NAD+ (R03816, EC 1.6.5.2). Catalysed by NAD(P)H dehydrogenase (quinone): Lbys_0708; NAD(P)H dehydrogenase (quinone): Lbys_0897, Lbys_3192.
Heme => Heme O. Heme + H2O + trans,trans-Farnesyl diphosphate <=> Heme O + Diphosphate (R07411, EC 2.5.1.141). Catalysed by heme o synthase: Lbys_2193.
Heme O => Heme A. Heme O + H2O + 2 Acceptor <=> Heme A + 2 Reduced acceptor (R07412, EC 1.17.99.9). Catalysed by heme a synthase: Lbys_2192.
GTP => 7,8-Dihydroneopterin 3'-triphosphate. GTP + H2O <=> 7,8-Dihydroneopterin 3'-triphosphate + Formate (R00424, EC 3.5.4.16). Catalysed by GTP cyclohydrolase IA: Lbys_0690.
7,8-Dihydroneopterin 3'-triphosphate => 6-Pyruvoyltetrahydropterin. 7,8-Dihydroneopterin 3'-triphosphate <=> 6-Pyruvoyltetrahydropterin + Triphosphate (R04286, EC 4.2.3.12). Catalysed by 6-pyruvoyltetrahydropterin/6-carboxytetrahydropterin synthase: Lbys_0691, Lbys_1746.
4-Methyl-5-(2-phosphooxyethyl)thiazole + 4-Amino-5-hydroxymethyl-2-methylpyrimidine diphosphate => Thiamin monophosphate. 4-Amino-5-hydroxymethyl-2-methylpyrimidine diphosphate + 4-Methyl-5-(2-phosphooxyethyl)thiazole <=> Diphosphate + Thiamin monophosphate (R03223, EC 2.5.1.3). Catalysed by thiamine-phosphate pyrophosphorylase: Lbys_0382.
Menaquinone => Menaquinol. Menaquinone + H+ + NADH <=> Menaquinol + NAD+ (R02964, EC 1.6.5.2). Catalysed by NAD(P)H dehydrogenase (quinone): Lbys_0708; NAD(P)H dehydrogenase (quinone): Lbys_0897, Lbys_3192.
NAD+ => NADP+. ATP + NAD+ <=> ADP + NADP+ (R00104, EC 2.7.1.23). Catalysed by NAD+ kinase: Lbys_3163.
Dihydrofolate <=> Folate. Dihydrofolate + NAD+ <=> Folate + NADH + H+ (R02235, EC 1.5.1.3). Catalysed by dihydrofolate reductase: Lbys_2007.
Folate => Tetrahydrofolate. Tetrahydrofolate + 2 NAD+ <=> Folate + 2 NADH + 2 H+ (R00937, EC 1.5.1.3). Catalysed by dihydrofolate reductase: Lbys_2007.
Tetrahydrofolate <=> THF-L-glutamate. ATP + Tetrahydrofolate + L-Glutamate <=> ADP + Orthophosphate + THF-L-glutamate (R00942, EC 6.3.2.17). Catalysed by dihydrofolate synthase / folylpolyglutamate synthase: Lbys_0928.
Folate => Tetrahydrofolate. Tetrahydrofolate + 2 NADP+ <=> Folate + 2 NADPH + 2 H+ (R00940, EC 1.5.1.3). Catalysed by dihydrofolate reductase: Lbys_2007.
Dihydrofolate <=> Folate. Dihydrofolate + NADP+ <=> Folate + NADPH + H+ (R02236, EC 1.5.1.3). Catalysed by dihydrofolate reductase: Lbys_2007.
Thiamine => 5-(2-Hydroxyethyl)-4-methylthiazole + 4-Amino-5-hydroxymethyl-2-methylpyrimidine. Thiamine + H2O <=> 4-Amino-5-hydroxymethyl-2-methylpyrimidine + 5-(2-Hydroxyethyl)-4-methylthiazole + H+ (R02133, EC 3.5.99.2). Catalysed by thiaminase (transcriptional activator TenA): Lbys_0380.
4-Amino-5-hydroxymethyl-2-methylpyrimidine => 4-Amino-2-methyl-5-(phosphooxymethyl)pyrimidine. ATP + 4-Amino-5-hydroxymethyl-2-methylpyrimidine <=> ADP + 4-Amino-2-methyl-5-(phosphooxymethyl)pyrimidine (R03471, EC 2.7.1.49). Catalysed by hydroxymethylpyrimidine/phosphomethylpyrimidine kinase: Lbys_0381.
5-(2-Hydroxyethyl)-4-methylthiazole => 4-Methyl-5-(2-phosphooxyethyl)thiazole. ATP + 5-(2-Hydroxyethyl)-4-methylthiazole <=> ADP + 4-Methyl-5-(2-phosphooxyethyl)thiazole (R04448, EC 2.7.1.50). Catalysed by hydroxyethylthiazole kinase: Lbys_0383.
Enzyme N6-(dihydrolipoyl)lysine <=> Enzyme N6-(lipoyl)lysine. Enzyme N6-(dihydrolipoyl)lysine + NAD+ <=> Enzyme N6-(lipoyl)lysine + NADH + H+ (R07618, EC 1.8.1.4). Catalysed by dihydrolipoyl dehydrogenase: Lbys_2718, Lbys_3490.
Pyridoxal <=> Pyridoxal phosphate. ATP + Pyridoxal <=> ADP + Pyridoxal phosphate (R00174, EC 2.7.1.35). Catalysed by pyridoxine kinase: Lbys_0710.
L-Methionine => S-Adenosyl-L-methionine. Orthophosphate + Diphosphate + S-Adenosyl-L-methionine <=> ATP + L-Methionine + H2O (R00177, EC 2.5.1.6). Catalysed by S-adenosylmethionine synthetase: Lbys_1573.
Cob(I)alamin => Cobamide coenzyme. ATP + Cob(I)alamin <=> Triphosphate + Cobamide coenzyme (R01492, EC 2.5.1.17). Catalysed by cob(I)alamin adenosyltransferase: Lbys_3572.
Pyridoxine <=> Pyridoxine phosphate. ATP + Pyridoxine <=> ADP + Pyridoxine phosphate (R01909, EC 2.7.1.35). Catalysed by pyridoxine kinase: Lbys_0710.
3-(4-Hydroxyphenyl)pyruvate => Homogentisate. 3-(4-Hydroxyphenyl)pyruvate + Oxygen <=> Homogentisate + CO2 (R02521, EC 1.13.11.27). Catalysed by 4-hydroxyphenylpyruvate dioxygenase: Lbys_3501.
L-Cysteine => [Enzyme]-S-sulfanylcysteine. [Enzyme]-cysteine + L-Cysteine <=> [Enzyme]-S-sulfanylcysteine + L-Alanine (R07460, EC 2.8.1.7). Catalysed by cysteine desulfurase: Lbys_2866.
Octanoic acid => [Lipoyl-carrier protein E2]-N6-octanoyl-L-lysine. ATP + Octanoic acid + Lipoyl-carrier protein E2 <=> [Lipoyl-carrier protein E2]-N6-octanoyl-L-lysine + AMP + Diphosphate (R12429, EC 6.3.1.20). Catalysed by lipoate---protein ligase: Lbys_0862.
7,8-Dihydrobiopterin => Tetrahydrobiopterin. Tetrahydrobiopterin + NADP+ <=> 7,8-Dihydrobiopterin + NADPH + H+ (R11765, EC 1.5.1.3). Catalysed by dihydrofolate reductase: Lbys_2007.
THF-polyglutamate <=> THF-polyglutamate. ATP + THF-polyglutamate(n) + L-Glutamate <=> ADP + Orthophosphate + THF-polyglutamate(n+1) (R04241, EC 6.3.2.17). Catalysed by dihydrofolate synthase / folylpolyglutamate synthase: Lbys_0928.

The pathway described above: Biosynthesis of cofactors - Leadbetterella byssophila
KEGG pathway lby01240
Class: Pathway map

## Modules complete in this genome
Tetrahydrofolate biosynthesis, GTP => THF (M00126)
Adenine ribonucleotide biosynthesis, IMP => ADP,ATP (M00049)
Pyrimidine ribonucleotide biosynthesis, UMP => UDP/UTP,CDP/CTP (M00052)
NAD biosynthesis, aspartate => quinolinate => NAD (M00115)
Pantothenate biosynthesis, valine/L-aspartate => pantothenate (M00119)
Coenzyme A biosynthesis, pantothenate => CoA (M00120)
Heme biosynthesis, plants and bacteria, glutamate => heme (M00121)
Lipoic acid biosynthesis, plants and bacteria, octanoyl-ACP => dihydrolipoyl-E2/H (M00881)
